bin_6.draft (msysbio/microbetag), a genome-scale metabolic model of an organism or community that the file does not name: subsystems with one or two reactions
The model file names no subsystems; reactions are grouped by the subsystem or pathway that their identifiers have in BiGG, VMH, KEGG or MetaCyc, so a group may be only a fragment of its pathway.

Biosynthesis of siderophore group nonribosomal peptides
1. Isochorismate pyruvate-hydrolase, EC 3.3.2.1
   H2O + Isochorismate -> Pyruvate + 2,3-Dihydroxy-2,3-dihydrobenzoate  (cytosol)
   Genes: bin_6.peg.2139 or bin_6.peg.2137

glycerol-3-phosphate to cytochrome bo oxidase electron transfer
1. sn-glycerol 3-phosphate:ubiquinone-8 oxidoreductase, EC 1.1.5.3, 1.1.99.5
   Glycerol-3-phosphate + Ubiquinone-8 -> Glycerone-phosphate + Ubiquinol-8  (cytosol)
   Genes: bin_6.peg.4388
2. anaerobic glycerol-3-phosphate dehydrogenase, EC 1.1.5.3, 1.1.99.5
   Glycerol-3-phosphate + 2-Demethylmenaquinone 8 -> Glycerone-phosphate + 2-Demethylmenaquinol 8  (cytosol)
   Genes: bin_6.peg.4388

superpathway of (Kdo)2-lipid A biosynthesis
1. D-arabinose-5-phosphate aldose-ketose-isomerase, EC 5.3.1.13
   D-Arabinose5-phosphate <-> D-Ribulose5-phosphate  (cytosol)
   Genes: bin_6.peg.4311

(aminomethyl)phosphonate degradation
1. diphosphate phosphohydrolase, EC 3.6.1.1
   H2O + PPi -> 2 Phosphate + H+  (cytosol)
   Genes: bin_6.peg.5454 or bin_6.peg.2718 or bin_6.peg.5453

ketogluconate metabolism
1. 2-dehydro-D-gluconate:NADP+ 2-oxidoreductase, EC 1.1.1.274
   NADP + 2-Dehydro-D-gluconate <-> NADPH + H+ + 2,5-diketo-D-gluconate  (cytosol)
   Genes: bin_6.peg.1082 or bin_6.peg.1422

L-lysine biosynthesis I
1. L-Aspartate-4-semialdehyde hydro-lyase (adding pyruvate and cyclizing), EC 4.2.1.52
   Pyruvate + L-Aspartate4-semialdehyde -> 2 H2O + H+ + Dihydrodipicolinate  (cytosol)
   Genes: bin_6.peg.3810

Riboflavin metabolism
1. ATP:riboflavin 5'-phosphotransferase, EC 2.7.1.26
   ATP + Riboflavin -> ADP + FMN + H+  (cytosol)
   Genes: bin_6.peg.4330 or bin_6.peg.5052
2. ATP:FMN adenylyltransferase, EC 2.7.7.2
   ATP + FMN -> PPi + FAD  (cytosol)
   Genes: bin_6.peg.4330 or bin_6.peg.5052

Carbon fixation in photosynthetic organisms
1. Sedoheptulose 1,7-bisphosphate D-glyceraldehyde-3-phosphate-lyase, EC 4.1.2.-, 4.1.2.13
   Sedoheptulose 1,7-bisphosphate <-> Glycerone-phosphate + D-Erythrose4-phosphate  (cytosol)
   Genes: bin_6.peg.1825
2. D-Fructose 6-phosphate:D-glyceraldehyde-3-phosphate glycolaldehyde transferase, EC 2.2.1.1
   D-fructose-6-phosphate + Glyceraldehyde3-phosphate <-> D-Xylulose5-phosphate + D-Erythrose4-phosphate  (cytosol)
   Genes: bin_6.peg.1830 or bin_6.peg.5039 or bin_6.peg.4861 or bin_6.peg.4862 or bin_6.peg.5040

beta-Alanine metabolism
1. L-Alanine:3-oxopropanoate aminotransferase, EC 2.6.1.18
   L-Alanine + 3-Oxopropanoate <-> Pyruvate + beta-Alanine  (cytosol)
   Genes: bin_6.peg.3565
2. 3-aminopropanal:NAD+ oxidoreductase, EC 1.2.1.-, 1.2.1.19, 1.2.1.3
   NADH + 2 H+ + beta-Alanine <-> H2O + NAD + 3-Aminopropanal  (cytosol)
   Genes: bin_6.peg.4781 or bin_6.peg.186 or bin_6.peg.3461

Carbon fixation pathways in prokaryotes
1. propanoyl-CoA:NADP+ 2-oxidoreductase, EC 1.3.1.-, 1.3.1.84
   NADPH + Acrylyl-CoA <-> NADP + Propionyl-CoA  (cytosol)
   Genes: bin_6.peg.1238
2. Succinate:(acceptor) oxidoreductase, EC 1.3.99.1
   Fumarate + FADH2 -> FAD + Succinate + H+  (cytosol)
   Genes: bin_6.peg.5628

Biotin metabolism
1. Biotin:CoA ligase (AMP-forming), EC 6.2.1.11, 6.3.4.10, 6.3.4.11
   ATP + BIOT -> PPi + Biotinyl-5-AMP  (cytosol)
   Genes: bin_6.peg.468
2. Biotinyl-5'-AMP:apo-[carboxylase] ligase (AMP-forming), EC 6.3.4.10, 6.3.4.11, 6.3.4.15
   Biotinyl-5-AMP + Apo-[carboxylase] <-> AMP + H+ + Holo-[carboxylase]  (cytosol)
   Genes: bin_6.peg.468

L-idonate degradation
1. D-Gluconate:NADP+ 5-oxidoreductase, EC 1.1.1.69
   NADP + GLCN <-> NADPH + H+ + 5-Dehydrogluconate  (cytosol)
   Genes: bin_6.peg.580

superoxide radicals degradation
1. Superoxide:superoxide oxidoreductase, EC 1.15.1.1
   O2 + H2O2 -> 2 H+ + 2 O2-  (cytosol)
   Genes: bin_6.peg.4196

Lysine degradation
1. L-Lysine 2,3-aminomutase, EC 5.4.3.2
   L-Lysine <-> L-beta-Lysine  (cytosol)
   Genes: bin_6.peg.1989
2. 6-Amino-2-oxohexanoate cyclation
   2-Oxo-6-aminocaproate -> H2O + H+ + delta1-Piperideine-2-carboxylate  (cytosol)

Aminoacyl-tRNA biosynthesis
1. L-Proline:tRNA(Pro) ligase (AMP-forming), EC 6.1.1.15
   ATP + L-Proline + tRNA(Pro) -> PPi + AMP + 2 H+ + L-Prolyl-tRNA(Pro)  (cytosol)
   Genes: bin_6.peg.464

Benzoate degradation
1. 2-hydroxymuconate-semialdehyde formylhydrolase, EC 3.7.1.9
   Formate + H+ + Oxopent-4-enoate <-> H2O + 2-Hydroxymuconic semialdehyde  (cytosol)
   Genes: bin_6.peg.3080

rubber biosynthesis
1. Farnesyl diphosphate:Isopentenyl diphosphate farnesyl cistransferase, EC 2.5.1.-
   Isopentenyldiphosphate + Farnesyldiphosphate -> PPi + H+ + trans,trans,cis-Geranylgeranyl diphosphate  (cytosol)
   Genes: bin_6.peg.452 or bin_6.peg.1142

D-Glutamine and D-glutamate metabolism
1. UDP-N-acetylmuramate:L-alanine ligase (ADP-forming), EC 6.3.2.8
   ATP + L-Alanine + UDP-MurNAc -> ADP + Phosphate + H+ + UDP-N-acetylmuramoyl-L-alanine  (cytosol)
   Genes: bin_6.peg.940

formaldehyde oxidation II (glutathione-dependent)
1. S-(hydroxymethyl)glutathione:NADP+ oxidoreductase, EC 1.1.1.284
   NADP + S-(Hydroxymethyl)glutathione <-> NADPH + H+ + S-Formylglutathione  (cytosol)
   Genes: bin_6.peg.2592

heterolactic fermentation
1. rxn11040, EC 1.1.1.343, 1.1.1.44
   NAD + 6-Phospho-D-gluconate -> NADH + CO2 + D-Ribulose5-phosphate  (cytosol)
   Genes: bin_6.peg.579 or bin_6.peg.3011

ATP biosynthesis
1. F(1)-ATPase, EC 3.6.3.14, 7.1.2.2
   ADP [cytosol] + Phosphate [cytosol] + 4 H+ [extracellular] <-> H2O [cytosol] + ATP [cytosol] + 3 H+ [cytosol]
   Genes: bin_6.peg.4267 or bin_6.peg.4266 or bin_6.peg.4265 or bin_6.peg.3034 or (bin_6.peg.5603 and bin_6.peg.5600 and bin_6.peg.4264 and bin_6.peg.5601 and bin_6.peg.5599 and bin_6.peg.5602)

adenosylcobalamin biosynthesis II (aerobic)
1. S-adenosyl-L-methionine:uroporphyrinogen-III C-methyltransferase, EC 2.1.1.107
   S-Adenosyl-L-methionine + UroporphyrinogenIII <-> S-Adenosyl-homocysteine + H+ + Precorrin 1  (cytosol)
   Genes: bin_6.peg.785
2. S-adenosyl-L-methionine:precorrin-1 C-methyltransferase, EC 2.1.1.107
   S-Adenosyl-L-methionine + Precorrin 1 <-> S-Adenosyl-homocysteine + Precorrin 2  (cytosol)
   Genes: bin_6.peg.785

D-Alanine metabolism
1. alanine racemase, EC 5.1.1.1
   L-Alanine <-> D-Alanine  (cytosol)
   Genes: bin_6.peg.3927
2. D-AlanineD-Alanine ligase (ADP-forming), EC 6.3.2.4
   ATP + 2 D-Alanine -> ADP + Phosphate + H+ + Ala-Ala  (cytosol)
   Genes: bin_6.peg.938

Butanoate metabolism
1. Acetoacetate:CoA ligase (AMP-forming), EC 6.2.1.16
   ATP + CoA + Acetoacetate -> PPi + AMP + H+ + Acetoacetyl-CoA  (cytosol)
   Genes: bin_6.peg.1760 or bin_6.peg.1444 or bin_6.peg.1880 or bin_6.peg.5376

superpathway of methylglyoxal degradation
1. D-lactate dehydrogenase, EC 1.1.-.-, 1.1.2.4, 1.1.5.-
   D-Lactate + Ubiquinone-8 -> Pyruvate + Ubiquinol-8  (cytosol)
   Genes: bin_6.peg.327

aerobic respiration I (cytochrome c)
1. dihydronicotinamide adenine dinucleotide-coenzyme Q reductase, EC 1.6.5.2, 1.6.5.3, 1.6.5.9
   NADH + H+ + Ubiquinone-8 -> NAD + Ubiquinol-8  (cytosol)
   Genes: bin_6.peg.2705 or bin_6.peg.87 or bin_6.peg.4654 or bin_6.peg.4082
2. fumarate reductase complex (i.e. FRD, involved in anaerobic respiration, repressed in aerobic respiration), EC 1.3.5.1, 1.3.99.1
   Succinate + Ubiquinone-8 <-> Fumarate + Ubiquinol-8  (cytosol)
   Genes: bin_6.peg.5628 or bin_6.peg.5622 or bin_6.peg.5626

ophiobolin F biosynthesis
1. geranylgeranyl-diphosphate:isopentenyl-diphosphate transtransferase, EC 2.5.1.81
   Isopentenyldiphosphate + Geranylgeranyl diphosphate -> PPi + H+ + pendp  (cytosol)
   Genes: bin_6.peg.4245

Synthesis and degradation of ketone bodies
1. (R)-3-Hydroxybutanoate:NAD+ oxidoreductase, EC 1.1.1.30
   NAD + (R)-3-Hydroxybutanoate <-> NADH + H+ + Acetoacetate  (cytosol)
   Genes: bin_6.peg.1882

enterobacterial common antigen biosynthesis
1. UDP-N-acetyl-D-glucosamine:undecaprenyl-phosphate N-acetyl-D-glucosamine phosphotransferase, EC 2.7.8.33
   UDP-N-acetylglucosamine + Undecaprenylphosphate <-> UMP + Undecaprenyl diphospho N-acetyl-glucosamine  (cytosol)
   Genes: bin_6.peg.4397

phenylmercury acetate degradation
1. Hg:NADP+ oxidoreductase, EC 1.16.1.1
   NADP + Hg <-> NADPH + H+ + Hg2+  (cytosol)
   Genes: bin_6.peg.3390

Thiamine metabolism
1. 1-Deoxy-D-xylulose-5-phosphate pyruvate-lyase (carboxylating), EC 2.2.1.7
   Pyruvate + H+ + Glyceraldehyde3-phosphate -> CO2 + 1-deoxy-D-xylulose5-phosphate  (cytosol)
   Genes: bin_6.peg.1786

long-chain fatty acid activation
1. acyl-coenzyme A ligase, EC 6.2.1.3
   ATP + CoA + ocdca -> PPi + AMP + H+ + strcoa  (cytosol)
   Genes: bin_6.peg.1760 or bin_6.peg.1444
2. acyl-coenzyme A ligase, EC 6.2.1.3
   ATP + CoA + Myristic acid -> PPi + AMP + H+ + Myristoyl-CoA  (cytosol)
   Genes: bin_6.peg.1760 or bin_6.peg.1444

Caprolactam degradation
1. epsilon-Caprolactone lactonohydrolase, EC 3.1.1.-, 3.1.1.17
   H2O + 2-Oxepanone <-> H+ + 6-Hydroxyhexanoate  (cytosol)
   Genes: bin_6.peg.1415 or bin_6.peg.1680 or bin_6.peg.2143 or bin_6.peg.4873

Aminobenzoate degradation
1. 4-Nitrophenyl phosphate phosphohydrolase, EC 3.1.3.1, 3.1.3.2, 3.1.3.41
   H2O + 4-Nitrophenyl phosphate -> Phosphate + PNP  (cytosol)
   Genes: bin_6.peg.915

superpathway of histidine, purine, and pyrimidine biosynthesis
1. (S)-dihydroorotate:quinone oxidoreductase, EC 1.3.3.1, 1.3.5.2
   S-Dihydroorotate + Ubiquinone-8 -> Orotate + Ubiquinol-8  (cytosol)
   Genes: bin_6.peg.4624

9-decynoate biosynthesis
1. acyl-[acyl-carrier-protein] synthetase  (n-C10:0), EC 6.2.1.20
   ATP + Decanoate + ACP -> PPi + AMP + H+ + Decanoyl-ACP  (cytosol)
   Genes: bin_6.peg.3912

pentose phosphate pathway (oxidative branch) I
1. D-glucose-6-phosphate:NADP+ 1-oxidoreductase, EC 1.1.1.363, 1.1.1.49
   NADP + D-glucose-6-phosphate <-> NADPH + H+ + 6-phospho-D-glucono-1-5-lactone  (cytosol)
   Genes: bin_6.peg.5513 or bin_6.peg.3487

superpathway of fucose and rhamnose degradation
1. RXN0-5306, EC 5.1.3.-, 5.1.3.32
   alpha-L-Rhamnose <-> beta-L-Rhamnose  (cytosol)
   Genes: bin_6.peg.5107 or bin_6.peg.1576
2. RXN0-5298, EC 5.1.3.-, 5.1.3.29
   6-deoxy-alpha-L-galactopyranose <-> 6-deoxy-beta-L-galactopyranose  (cytosol)
   Genes: bin_6.peg.5008

pyruvate fermentation to acetate and lactate I
1. pyruvate:NAD+ 2-oxidoreductase (CoA-acetylating), EC 1.2.1.-, 1.2.1.M10, 1.2.4.1
   NAD + CoA + Pyruvate -> NADH + CO2 + Acetyl-CoA  (cytosol)
   Genes: bin_6.peg.4866 or bin_6.peg.340 or bin_6.peg.341 or bin_6.peg.4866 or bin_6.peg.343 or bin_6.peg.346

S-methyl-5'-thioadenosine degradation III
1. S-methyl-5'-thioadenosine amidohydrolase, EC 3.5.4.31
   H2O + H+ + 5-Methylthioadenosine -> NH3 + 5'-Deoxy-5'-methylthioinosine  (cytosol)
   Genes: bin_6.peg.4931 or bin_6.peg.4931

methylerythritol phosphate pathway I
1. rxn43581_c0, EC 1.17.7.3
   H2O + 1-Hydroxy-2-methyl-2-butenyl 4-diphosphate + Oxidized-flavodoxins <-> 2 H+ + 2-C-methyl-D-erythritol2-4-cyclodiphosphate + Reduced-flavodoxins  (cytosol)
   Genes: bin_6.peg.5166

Phosphonate and phosphinate metabolism
1. ATP:methylphosphonate 5-triphosphoribosyltransferase, EC 2.7.8.37
   ATP + (methyl)phosphonate -> Adenine + RPnTP  (cytosol)
   Genes: bin_6.peg.5114 or bin_6.peg.5112 or bin_6.peg.5113 or bin_6.peg.5118
2. RXN0-6733, EC 3.6.1.63
   H2O + RPnTP -> PPi + 2 H+ + 1-O-(methylphosphinato)-5-O-phosphonato-alpha-D-ribofuranose  (cytosol)
   Genes: bin_6.peg.4883 or bin_6.peg.3546

lipoate biosynthesis and incorporation III (Bacillus)
1. octanoyl:GcvH transferase, EC 2.3.1.181
   Octanoyl-ACP + Gcv-H <-> H+ + ACP + N(6)-octanoyl-L-lysine residue  (cytosol)
   Genes: bin_6.peg.383

glycogen degradation I
1. maltodextrin phosphorylase, EC 2.4.1.1
   Phosphate + Maltotetraose -> Glucose-1-phosphate + Amylotriose  (cytosol)
   Genes: bin_6.peg.1018

L-lysine degradation VII
1. RXN-8243
   H2O2 + 2-Oxo-6-aminocaproate -> H2O + CO2 + 5-Aminopentanoate  (cytosol)